M8_S152.asm1 (Gibbons-Lab/2023_cdiff_venturelli): Nucleotide Salvage Pathway
Organism: an organism or community that the file does not name
68 reactions and 60 genes.
The model file names no subsystems; reactions are grouped by the subsystem or pathway that their identifiers have in BiGG, VMH, KEGG or MetaCyc, so a group may be only a fragment of its pathway.

1. Adenylate kinase, EC 2.7.4.3
   AMP + ATP <=> 2 ADP  (cytosol)
   Genes: M8_S152_k141_162_24
   Rhea 12973, 12974; KEGG R00127; MetaNetX MNXR95450

2. Adenylate cyclase, EC 4.6.1.1
   ATP => CAMP + Diphosphate  (cytosol)
   Rhea 15389, 15390; KEGG R00089; MetaNetX MNXR95444

3. 3',5'-cyclic-nucleotide phosphodiesterase, EC 3.1.4.17, 3.1.4.53
   CAMP + H2O => AMP + H+  (cytosol)
   Genes: M8_S152_k141_98_149
   Rhea 25277, 25278; KEGG R00191; MetaNetX MNXR95886

4. ADPribose diphosphatase, EC 3.6.1.13
   ADPribose + H2O => AMP + 2 H+ + Alpha-D-Ribose 5-phosphate  (cytosol)
   Genes: M8_S152_k141_38_14
   MetaNetX MNXR95480

5. Cytosine deaminase, EC 3.5.4.1
   Cytosine + H2O + H+ => Ammonium + Uracil  (cytosol)
   Genes: M8_S152_k141_151_7
   Rhea 20605, 20606; KEGG R00974; MetaNetX MNXR96927

6. Deoxyuridine phosphorylase, EC 2.4.2.1, 2.4.2.2, 2.4.2.3, 2.4.2.4
   Deoxyuridine + Phosphate <=> 2-Deoxy-D-ribose 1-phosphate + Uracil  (cytosol)
   Genes: M8_S152_k141_38_9
   Rhea 22824, 22825; KEGG R02484; MetaNetX MNXR97818

7. Purine-nucleoside phosphorylase (Deoxyadenosine), EC 2.4.2.1
   Deoxyadenosine + Phosphate <=> 2-Deoxy-D-ribose 1-phosphate + Adenine  (cytosol)
   Genes: M8_S152_k141_38_10
   Rhea 27742, 27743; KEGG R02557; MetaNetX MNXR103344

8. Purine-nucleoside phosphorylase (Deoxyguanosine), EC 2.4.2.1, 2.4.2.4
   Deoxyguanosine + Phosphate <=> 2-Deoxy-D-ribose 1-phosphate + Guanine  (cytosol)
   Genes: M8_S152_k141_38_10
   Rhea 27738, 27739; KEGG R01969; MetaNetX MNXR103346

9. Purine-nucleoside phosphorylase (Deoxyinosine), EC 2.4.2.1, 2.4.2.4
   Deoxyinosine + Phosphate <=> 2-Deoxy-D-ribose 1-phosphate + Hypoxanthine  (cytosol)
   Genes: M8_S152_k141_38_10
   Rhea 27750, 27751; KEGG R02748; MetaNetX MNXR103348

10. Thymidine phosphorylase, EC 2.4.2.2, 2.4.2.4
   Phosphate + Thymidine <=> 2-Deoxy-D-ribose 1-phosphate + Thymine  (cytosol)
   Genes: M8_S152_k141_38_9
   Rhea 16037, 16038; KEGG R01570; MetaNetX MNXR104887

11. Hypoxanthine dehydrogenase, EC 1.17.1.4
   H2O + Hypoxanthine + NAD+ => H+ + NADH + Xanthine  (cytosol)
   Genes: M8_S152_k141_128_396 or M8_S152_k141_128_397 or M8_S152_k141_147_7 or M8_S152_k141_159_216 or M8_S152_k141_159_217 or (M8_S152_k141_159_203 and M8_S152_k141_159_204 and M8_S152_k141_159_205) or (M8_S152_k141_16_4 and M8_S152_k141_16_5 and M8_S152_k141_16_6)
   Rhea 24670, 24671; KEGG R01768; MetaNetX MNXR100747

12. Purine-nucleoside phosphorylase (Xanthosine), EC 2.4.2.-, 2.4.2.1
   Phosphate + Xanthosine <=> Alpha-D-Ribose 1-phosphate + Xanthine  (cytosol)
   Genes: M8_S152_k141_38_10
   Rhea 27638, 27639; KEGG R02297; MetaNetX MNXR103349

13. Purine-nucleoside phosphorylase (Adenosine), EC 2.4.2.1
   Adenosine + Phosphate <=> Adenine + Alpha-D-Ribose 1-phosphate  (cytosol)
   Genes: M8_S152_k141_19_19 or M8_S152_k141_38_10
   Rhea 27642, 27643; KEGG R01561; MetaNetX MNXR103343

14. Adenine deaminase, EC 3.5.4.2
   Adenine + H2O + H+ => Hypoxanthine + Ammonium  (cytosol)
   Genes: M8_S152_k141_128_170
   Rhea 23688, 23689; KEGG R01244; MetaNetX MNXR95443

15. Hypoxanthine phosphoribosyltransferase (Hypoxanthine), EC 2.4.2.8
   Hypoxanthine + 5-Phospho-alpha-D-ribose 1-diphosphate => IMP + Diphosphate  (cytosol)
   Genes: M8_S152_k141_70_41 or M8_S152_k141_98_178
   Rhea 17973, 17974; KEGG R01132; MetaNetX MNXR100752

16. Purine-nucleoside phosphorylase (Inosine), EC 2.4.2.1, 2.4.2.15
   Inosine + Phosphate <=> Hypoxanthine + Alpha-D-Ribose 1-phosphate  (cytosol)
   Genes: M8_S152_k141_38_10
   Rhea 27646, 27647; KEGG R01863; MetaNetX MNXR103347

17. Purine-nucleoside phosphorylase (Guanosine), EC 2.4.2.1, 2.4.2.15
   Guanosine + Phosphate <=> Guanine + Alpha-D-Ribose 1-phosphate  (cytosol)
   Genes: M8_S152_k141_38_10
   Rhea 13233, 13234; KEGG R02147; MetaNetX MNXR103345

18. Guanine deaminase, EC 3.5.4.3
   Guanine + H2O + H+ => Ammonium + Xanthine  (cytosol)
   Genes: M8_S152_k141_128_3
   Rhea 14665, 14666; KEGG R01676; MetaNetX MNXR100464

19. Xanthine phosphoribosyltransferase, EC 2.4.2.22, 2.4.2.8
   5-Phospho-alpha-D-ribose 1-diphosphate + Xanthine => Diphosphate + Xanthosine 5'-phosphate  (cytosol)
   Genes: M8_S152_k141_123_196
   Rhea 10800, 10801; KEGG R02142; MetaNetX MNXR105243

20. 5'-nucleotidase (XMP), EC 3.1.3.5
   H2O + Xanthosine 5'-phosphate => Phosphate + Xanthosine  (cytosol)
   Genes: M8_S152_k141_98_20
   Rhea 28530, 28531; KEGG R02719; MetaNetX MNXR102029

21. Xanthosine hydrolase, EC 3.2.2.1
   H2O + Xanthosine => D-Ribose + Xanthine  (cytosol)
   Genes: M8_S152_k141_128_26
   Rhea 27994, 27995; KEGG R02143; MetaNetX MNXR105245

22. Guanine phosphoribosyltransferase, EC 2.4.2.22, 2.4.2.7, 2.4.2.8
   Guanine + 5-Phospho-alpha-D-ribose 1-diphosphate => GMP + Diphosphate  (cytosol)
   Genes: M8_S152_k141_70_41 or M8_S152_k141_98_178
   Rhea 25424, 25425; KEGG R01229; MetaNetX MNXR100409

23. Guanylate kinase (GMP:ATP), EC 2.7.4.8
   ATP + GMP <=> ADP + GDP  (cytosol)
   Genes: M8_S152_k141_98_72
   Rhea 20780, 20781; KEGG R00332; MetaNetX MNXR100144

24. 5'-nucleotidase (GMP), EC 3.1.3.5
   GMP + H2O => Guanosine + Phosphate  (cytosol)
   Genes: M8_S152_k141_5_95 or M8_S152_k141_98_20
   Rhea 27714, 27715; KEGG R01227; MetaNetX MNXR100381

25. Pyrimidine-nucleoside phosphorylase (uracil), EC 2.4.2.2, 2.4.2.3
   Phosphate + Uridine <=> Alpha-D-Ribose 1-phosphate + Uracil  (cytosol)
   Genes: M8_S152_k141_38_9
   Rhea 24388, 24389; KEGG R01876; MetaNetX MNXR103377

26. Uracil phosphoribosyltransferase, EC 2.4.2.9
   5-Phospho-alpha-D-ribose 1-diphosphate + Uracil => Diphosphate + UMP  (cytosol)
   Genes: M8_S152_k141_102_105 or M8_S152_k141_98_79
   Rhea 13017, 13018; KEGG R00966; MetaNetX MNXR105142

27. 5'-nucleotidase (UMP), EC 3.1.3.5
   H2O + UMP => Phosphate + Uridine  (cytosol)
   Genes: M8_S152_k141_128_80
   Rhea 29359, 29360; KEGG R00963; MetaNetX MNXR102032

28. Uridine kinase  ATPUridine, EC 2.7.1.213, 2.7.1.48
   ATP + Uridine => ADP + H+ + UMP  (cytosol)
   Genes: M8_S152_k141_125_54
   Rhea 16825, 16826; KEGG R00964; MetaNetX MNXR105162

29. UMP kinase, EC 2.7.4.14, 2.7.4.22, 2.7.4.4
   ATP + UMP <=> ADP + UDP  (cytosol)
   Genes: M8_S152_k141_159_160
   Rhea 24400, 24401; KEGG R00158; MetaNetX MNXR105118

30. Uridine kinase (GTP:Uridine), EC 2.7.1.48
   GTP + Uridine => GDP + H+ + UMP  (cytosol)
   Genes: M8_S152_k141_125_54
   Rhea 27650, 27651; KEGG R00968; MetaNetX MNXR105163

31. Adenine phosphoribosyltransferase, EC 2.4.2.7, 2.4.2.8
   Adenine + 5-Phospho-alpha-D-ribose 1-diphosphate => AMP + Diphosphate  (cytosol)
   Genes: M8_S152_k141_102_145 or M8_S152_k141_28_28
   Rhea 16609, 16610; KEGG R00190; MetaNetX MNXR95482

32. Cytidine deaminase, EC 3.5.4.5
   Cytidine + H2O + H+ => Ammonium + Uridine  (cytosol)
   Genes: M8_S152_k141_123_82
   Rhea 16069, 16070; KEGG R01878; MetaNetX MNXR97039

33. ATP:cytidine 5'-phosphotransferase, EC 2.7.1.213, 2.7.1.48
   ATP + Cytidine => ADP + CMP + H+  (cytosol)
   Genes: M8_S152_k141_125_54
   Rhea 24674, 24675; KEGG R00513; MetaNetX MNXR97041

34. Cytidine kinase (GTP), EC 2.7.1.213, 2.7.1.48
   Cytidine + GTP => CMP + GDP + H+  (cytosol)
   Genes: M8_S152_k141_125_54
   Rhea 28162, 28163; KEGG R00517; MetaNetX MNXR97042

35. Cytidylate kinase (CMP), EC 2.7.4.14, 2.7.4.25
   ATP + CMP <=> ADP + CDP  (cytosol)
   Genes: M8_S152_k141_128_166
   Rhea 11600, 11601; KEGG R00512; MetaNetX MNXR97047

36. Pyruvate kinase(4), EC 2.7.1.40
   CDP + H+ + Phosphoenolpyruvate => CTP + Pyruvate  (cytosol)
   Genes: M8_S152_k141_112_24
   KEGG R00572; MetaNetX MNXR103373

37. Nucleoside-triphosphatase (CTP), EC 3.6.1.15, 3.6.1.5
   CTP + H2O => CDP + H+ + Phosphate  (cytosol)
   Genes: M8_S152_k141_112_123 or M8_S152_k141_112_75
   Rhea 29387, 29388; KEGG R00569; MetaNetX MNXR102045

38. Ribonucleoside-diphosphate reductase (CDP), EC 1.17.4.1
   CDP + Reduced thioredoxin => DCDP + H2O + Oxidized thioredoxin  (cytosol)
   Genes: M8_S152_k141_4_27 or (M8_S152_k141_147_215 and M8_S152_k141_147_216)
   KEGG R02024; MetaNetX MNXR104064

39. Cytidylate kinase (dCMP), EC 2.7.4.13, 2.7.4.14, 2.7.4.25
   ATP + DCMP <=> ADP + DCDP  (cytosol)
   Genes: M8_S152_k141_128_166
   Rhea 25094, 25095; KEGG R01665; MetaNetX MNXR97053

40. Deoxyadenylate kinase, EC 2.7.4.11, 2.7.4.13, 2.7.4.3
   ATP + DAMP <=> ADP + DADP  (cytosol)
   Genes: M8_S152_k141_162_24
   Rhea 23100, 23101; KEGG R01547; MetaNetX MNXR96117

41. DCTP deaminase, EC 3.5.4.13
   DCTP + H2O + H+ => DUTP + Ammonium  (cytosol)
   Genes: M8_S152_k141_102_103
   Rhea 22680, 22681; KEGG R02325; MetaNetX MNXR97201

42. DUTP diphosphatase, EC 3.6.1.-, 3.6.1.23, 3.6.1.9
   DUTP + H2O => DUMP + H+ + Diphosphate  (cytosol)
   Genes: M8_S152_k141_123_119
   Rhea 10248, 10249; KEGG R02100; MetaNetX MNXR97822

43. 5'-nucleotidase (dUMP), EC 3.1.3.5, 3.1.3.89
   DUMP + H2O => Deoxyuridine + Phosphate  (cytosol)
   Genes: M8_S152_k141_128_80
   Rhea 29355, 29356; KEGG R02102; MetaNetX MNXR102028

44. Uridylate kinase (dUMP), EC 2.7.4.13, 2.7.4.4, 2.7.4.9
   ATP + DUMP <=> ADP + DUDP  (cytosol)
   Genes: M8_S152_k141_112_95
   Rhea 30655, 30656; KEGG R02098; MetaNetX MNXR105160

45. Deoxycytidine deaminase, EC 3.5.4.5
   Deoxycytidine + H2O + H+ => Deoxyuridine + Ammonium  (cytosol)
   Genes: M8_S152_k141_102_103
   Rhea 13433, 13434; KEGG R02485; MetaNetX MNXR97207

46. Deoxyguanylate kinase (dGMP:ATP), EC 2.7.4.12, 2.7.4.13, 2.7.4.8
   ATP + DGMP <=> ADP + DGDP  (cytosol)
   Genes: M8_S152_k141_98_72
   Rhea 12697, 12698; KEGG R02090; MetaNetX MNXR97320

47. Diguanylate cyclase
   2 GTP => Cyclic diguanosine monophosphate + 2 Diphosphate  (cytosol)
   Genes: M8_S152_k141_125_34 or M8_S152_k141_18_46 or M8_S152_k141_19_16 or M8_S152_k141_19_66 or M8_S152_k141_58_24 or M8_S152_k141_98_149
   MetaNetX MNXR97353

48. Guanylate cyclase, EC 4.6.1.1, 4.6.1.2
   GTP => 3',5'-Cyclic GMP + Diphosphate  (cytosol)
   Genes: M8_S152_k141_58_24
   Rhea 13665, 13666; KEGG R00434; MetaNetX MNXR100463

49. 3',5'-cyclic-nucleotide phosphodiesterase, EC 3.1.4.17, 3.1.4.35
   3',5'-Cyclic GMP + H2O => GMP + H+  (cytosol)
   Genes: M8_S152_k141_18_46 or M8_S152_k141_98_149
   Rhea 16957, 16958; KEGG R01234; MetaNetX MNXR100078

50. Linear diguanylate phosphodiesterase
   5-Phosphoguanylyl(3->5)guanosine + H2O => 2 GMP + H+  (cytosol)
   Genes: M8_S152_k141_5_100
   MetaNetX MNXR101036

51. Nicotinate-nucleotide adenylyltransferase, EC 2.7.7.1, 2.7.7.18
   ATP + H+ + Nicotinate D-ribonucleotide <=> Deamino-NAD+ + Diphosphate  (cytosol)
   Genes: M8_S152_k141_98_7
   Rhea 22860, 22861; KEGG R03005; MetaNetX MNXR101978

52. 5'-nucleotidase (dAMP), EC 3.1.3.5, 3.1.3.89
   DAMP + H2O => Deoxyadenosine + Phosphate  (cytosol)
   Genes: M8_S152_k141_5_95 or M8_S152_k141_98_20
   Rhea 29371, 29372; KEGG R02088; MetaNetX MNXR102036

53. Deoxyadenosine deaminase, EC 3.5.4.4
   Deoxyadenosine + H2O + H+ => Deoxyinosine + Ammonium  (cytosol)
   Genes: M8_S152_k141_128_94 or M8_S152_k141_151_7
   Rhea 28190, 28191; KEGG R02556; MetaNetX MNXR97076

54. 5'-nucleotidase (AMP), EC 3.1.3.5
   AMP + H2O => Adenosine + Phosphate  (cytosol)
   Genes: M8_S152_k141_5_95 or M8_S152_k141_98_20
   Rhea 29375, 29376; KEGG R00183; MetaNetX MNXR102037

55. Adenosine deaminase, EC 3.5.4.4
   Adenosine + H2O + H+ => Inosine + Ammonium  (cytosol)
   Genes: M8_S152_k141_128_94 or M8_S152_k141_151_7
   Rhea 24408, 24409; KEGG R01560; MetaNetX MNXR95432

56. Inosine hydrolase, EC 3.2.2.1, 3.2.2.2, 3.2.2.8
   H2O + Inosine => Hypoxanthine + D-Ribose  (cytosol)
   Genes: M8_S152_k141_128_26
   Rhea 16657, 16658; KEGG R01770; MetaNetX MNXR100844

57. 5'-nucleotidase (dGMP), EC 3.1.3.5, 3.1.3.89
   DGMP + H2O => Deoxyguanosine + Phosphate  (cytosol)
   Genes: M8_S152_k141_5_95 or M8_S152_k141_98_20
   Rhea 29379, 29380; KEGG R01968; MetaNetX MNXR102038

58. Nucleoside-triphosphatase (ITP), EC 3.6.1.5
   H2O + ITP => H+ + IDP + Phosphate  (cytosol)
   Genes: M8_S152_k141_112_75
   Rhea 28330, 28331; KEGG R00719; MetaNetX MNXR100892

59. Nucleoside-triphosphatase (GTP), EC 3.6.1.15, 3.6.1.5, 3.6.5.1, 3.6.5.2, 3.6.5.3, 3.6.5.4, 3.6.5.5, 3.6.5.6
   GTP + H2O => GDP + H+ + Phosphate  (cytosol)
   Genes: M8_S152_k141_112_75 or M8_S152_k141_159_86 or M8_S152_k141_27_84 or M8_S152_k141_71_14 or (M8_S152_k141_112_45 and M8_S152_k141_71_14 and M8_S152_k141_89_1)
   Rhea 19669, 19670; KEGG R00335; MetaNetX MNXR102043

60. Nucleoside triphosphate pyrophosphorylase (dttp), EC 3.6.1.19, 3.6.1.9
   DTTP + H2O => DTMP + H+ + Diphosphate  (cytosol)
   Genes: M8_S152_k141_38_92
   Rhea 28534, 28535; KEGG R11323; MetaNetX MNXR97809

61. DTMP kinase, EC 2.7.4.12, 2.7.4.13, 2.7.4.9
   ATP + DTMP <=> ADP + DTDP  (cytosol)
   Genes: M8_S152_k141_102_177
   Rhea 13517, 13518; KEGG R02094; MetaNetX MNXR97804

62. 5'-nucleotidase (dTMP), EC 3.1.3.35, 3.1.3.5, 3.1.3.89
   DTMP + H2O => Phosphate + Thymidine  (cytosol)
   Genes: M8_S152_k141_128_80
   Rhea 11080, 11081; KEGG R01569; MetaNetX MNXR102035

63. Pyruvate kinase(2), EC 2.7.1.40
   H+ + Phosphoenolpyruvate + UDP => Pyruvate + UTP  (cytosol)
   Genes: M8_S152_k141_112_24
   KEGG R00659; MetaNetX MNXR103372

64. Nucleoside triphosphate pyrophosphorylase (utp), EC 3.6.1.8, 3.6.1.9
   H2O + UTP => H+ + Diphosphate + UMP  (cytosol)
   Genes: M8_S152_k141_38_92
   Rhea 29395, 29396; KEGG R00662; MetaNetX MNXR102055

65. Pyruvate kinase(3), EC 2.7.1.40
   GDP + H+ + Phosphoenolpyruvate => GTP + Pyruvate  (cytosol)
   Genes: M8_S152_k141_112_24
   Rhea 30295, 30296; KEGG R00430; MetaNetX MNXR100460

66. Ribonucleoside-diphosphate reductase (ADP), EC 1.17.4.1
   ADP + Reduced thioredoxin => DADP + H2O + Oxidized thioredoxin  (cytosol)
   Genes: M8_S152_k141_4_27 or (M8_S152_k141_147_215 and M8_S152_k141_147_216)
   KEGG R02017; MetaNetX MNXR104060

67. Ribonucleoside-diphosphate reductase (GDP), EC 1.17.4.1
   GDP + Reduced thioredoxin => DGDP + H2O + Oxidized thioredoxin  (cytosol)
   Genes: M8_S152_k141_4_27 or (M8_S152_k141_147_215 and M8_S152_k141_147_216)
   KEGG R02019; MetaNetX MNXR104062

68. Ribonucleoside-diphosphate reductase (UDP), EC 1.17.4.1
   Reduced thioredoxin + UDP => DUDP + H2O + Oxidized thioredoxin  (cytosol)
   Genes: M8_S152_k141_4_27 or (M8_S152_k141_147_215 and M8_S152_k141_147_216)
   KEGG R02018; MetaNetX MNXR104066